Lreu_LR13 (Lactobacillus_reuteri_MM41A_GEM): Alanine and Aspartate Metabolism
Organism: Limosilactobacillus reuteri
7 reactions and 11 genes.
The model file names no subsystems; reactions are grouped by the subsystem or pathway that their identifiers have in BiGG, VMH, KEGG or MetaCyc, so a group may be only a fragment of its pathway.

- L-Alanine <-> D-Alanine in the cytosol. Alanine racemase (EC 5.1.1.1), encoded by DKZ24_10980 or b4053_missing. Rhea 20249, 20250; KEGG R00401; MetaNetX MNXR95693.
- 2-Oxoglutarate + L-Alanine <-> L-Glutamate + Pyruvate in the cytosol. L-alanine transaminase (EC 2.6.1.2), encoded by b2290_missing or DKZ24_03390. Rhea 19453, 19454; KEGG R00258; MetaNetX MNXR95698.
- 2-Oxoglutarate + L-Aspartate <-> L-Glutamate + Oxaloacetate in the cytosol. aspartate transaminase (EC 2.6.1.1), encoded by DKZ24_03390. Rhea 21824, 21825; KEGG R00355; MetaNetX MNXR96079.
- D-Aspartate <-> L-Aspartate in the cytosol. Aspartate racemase (EC 5.1.1.13), encoded by DKZ24_02935. Rhea 14973, 14974; KEGG R00491; MetaNetX MNXR96097.
- L-Aspartate + ATP + L-Glutamine + H2O -> AMP + L-Asparagine + L-Glutamate + H+ + Diphosphate in the cytosol. Asparagine synthase (glutamine-hydrolysing) (EC 6.3.5.4), encoded by (LLMG_RS01910_missing or DKZ24_09025) or (DKZ24_09025 or lp_3085_missing). Rhea 12228, 12229; KEGG R00578; MetaNetX MNXR96059.
- L-Asparagine + H2O -> L-Aspartate + Ammonium in the cytosol. L-asparaginase (EC 3.5.1.1, 3.5.1.38, 3.5.5.4), encoded by DKZ24_11200 or b0828_missing. Rhea 21016, 21017; KEGG R00485; MetaNetX MNXR96056.
- L-Aspartate + ATP + Ammonium -> AMP + L-Asparagine + H+ + Diphosphate in the cytosol. Asparagine synthetase (EC 6.3.1.1, 6.3.5.4), encoded by DKZ24_09495 or DKZ24_09025. Rhea 11372, 11373; KEGG R00483; MetaNetX MNXR96060.